One subsystem of Path2Models BMID000000141619, a genome-scale metabolic model of Amycolicicoccus subflavus (strain DSM 45089 / DQS3-9A1): 2 reactions and 4 genes.
The model assigns no subsystems; reactions are grouped by the KEGG pathway of their KEGG reaction, so a group may be only a fragment of its pathway. Arrows are two-way because the pipeline did not curate directions.

- H(+) + CoA + N-acetyl demethylphosphinothricin ⇌ acetyl-CoA(4-) + demethyl-phosphinothricin in the intracellular. acetyl-CoA:demethylphosphinothricin N-acetyltransferase (EC 2.3.1.-), encoded by AS9A_4517. KEGG R08871.
- (2-aminoethyl)phosphonic acid zwitterion ⇌ 1-hydroxy-2-aminoethylphosphonic acid in the intracellular. R04249 (EC 1.1.99.-), encoded by AS9A_1012 or AS9A_1157 or AS9A_2701. KEGG R04249.

Subsystem: Phosphonate and phosphinate metabolism